Organism: Bos taurus
Category: Metabolic
Propagated by homology from PW036078

Description:
A triglyceride (TG, triacylglycerol, TAG, or triacylglyceride) is an ester derived from glycerol and three fatty acids. Triglycerides are the main constituents of body fat in humans and other animals, as well as vegetable fat. They are also present in the blood to enable the bidirectional transference of adipose fat and blood glucose from the liver, and are a major component of human skin oils. (Wikipedia) De novo biosynthesis of triglycerides is also known as the phosphatidic acid pathway, and it is mainly associated with the liver and adipose tissue. All membrane-localized enzymes are coloured dark green in the image. First, dihydroxyacetone phosphate (or glycerone phosphate) from glycolysis is used by the cytosolic enzyme glycerol-3-phosphate dehydrogenase [NAD(+)] to synthesize sn-glycerol 3-phosphate. Second, the mitochondrial outer membrane enzyme glycerol-3-phosphate acyltransferase esterifies an acyl-group to the sn-1 position of sn-glycerol 3-phosphate to form 1-acyl-sn-glycerol 3-phosphate (lysophosphatidic acid or LPA). The next three steps are localized to the endoplasmic reticulum membrane. The enzyme 1-acyl-sn-glycerol-3-phosphate acyltransferase converts LPA into phosphatidic acid (1,2-diacyl-sn-glycerol 3-phosphate) by esterifying an acyl-group to the sn-2 position of the glycerol backbone. Next, magnesium-dependent phosphatidate phosphatase catalyzes the conversion of phosphatidic acid into diacylglycerol. Last, the enzyme diacylglycerol O-acyltransferase synthesizes triacylglycerol from diacylglycerol and a fatty acyl-CoA.

Reactions among these elements:
1. Dihydroxyacetone phosphate + NADH => Glycerol 3-phosphate + NAD; catalyst: Glycerol-3-phosphate dehydrogenase [NAD(+)], cytoplasmic (GPD1)
2. Dihomo-γ-Linolenoyl-CoA + Glycerol 3-phosphate => Coenzyme A + LysoPA(20:3(8Z,11Z,14Z)/0:0); catalyst: Glycerol-3-phosphate acyltransferase (GNPAT)
3. LysoPA(20:3(8Z,11Z,14Z)/0:0) + Erucoyl-CoA => Coenzyme A + PA(20:3(8Z,11Z,14Z)/22:1(13Z)); catalyst: 1-Acyl-sn-glycerol-3-phosphate acyltransferase (AGPAT1)
4. PA(20:3(8Z,11Z,14Z)/22:1(13Z)) + Water => DG(20:3(8Z,11Z,14Z)/22:1(13Z)/0:0) + Phosphate; catalyst: Phosphatidate phosphatase
5. DG(20:3(8Z,11Z,14Z)/22:1(13Z)/0:0) + Stearidonoyl-CoA => TG(20:3(8Z,11Z,14Z)/22:1(13Z)/18:4(6Z,9Z,12Z,15Z)) + Coenzyme A; catalyst: Diacylglycerol O-acyltransferase

Proteins:
Glycerol-3-phosphate dehydrogenase [NAD(+)], cytoplasmic (GPD1, Q5EA88)

Metabolites:
Coenzyme A; DG(20:3(8Z,11Z,14Z)/22:1(13Z)/0:0); Dihomo-γ-Linolenoyl-CoA; Dihydroxyacetone phosphate; Erucoyl-CoA; Glycerol 3-phosphate; Hydrogen Ion; LysoPA(20:3(8Z,11Z,14Z)/0:0); NAD; NADH; PA(20:3(8Z,11Z,14Z)/22:1(13Z)); Phosphate; Stearidonoyl-CoA; TG(20:3(8Z,11Z,14Z)/22:1(13Z)/18:4(6Z,9Z,12Z,15Z)); Water

Pathway: De Novo Triacylglycerol Biosynthesis TG(20:3(8Z,11Z,14Z)/22:1(13Z)/18:4(6Z,9Z,12Z,15Z)) (PW162374)